Pathway: Metabolic pathways - Bacillus sp. OxB-1 (part 6 of 7)
KEGG pathway baco01100
Organism: Bacillus sp. OxB-1 (Prokaryotes > Bacteria > Bacilli > Bacillus)
Genes are placed on KEGG's reference pathway by orthology. The organism may not use every step.

Further reactions
- Tetrahydrofolate <=> 10-Formyltetrahydrofolate. 10-Formyltetrahydrofolate + H2O <=> Formate + Tetrahydrofolate (R00944, EC 3.5.1.10). Catalysed by formyltetrahydrofolate deformylase: OXB_1574.
- Folinic acid <=> 5,10-Methenyltetrahydrofolate. ATP + Folinic acid + H+ <=> ADP + Orthophosphate + 5,10-Methenyltetrahydrofolate (R02301, EC 6.3.3.2). Catalysed by 5-formyltetrahydrofolate cyclo-ligase: OXB_2900.
- Tetrahydrofolate <=> 10-Formyltetrahydrofolate. L-Methionyl-tRNA + 10-Formyltetrahydrofolate <=> Tetrahydrofolate + N-Formylmethionyl-tRNA (R03940, EC 2.1.2.9). Catalysed by methionyl-tRNA formyltransferase: OXB_1996.
- Tetrahydrofolate <=> 5,10-Methenyltetrahydrofolate. 5'-Phosphoribosylglycinamide + 5,10-Methenyltetrahydrofolate + H2O <=> 5'-Phosphoribosyl-N-formylglycinamide + Tetrahydrofolate (R04326, EC 2.1.2.2). Catalysed by phosphoribosylglycinamide formyltransferase 1: OXB_0343.
- Folate <=> Tetrahydrofolate. Tetrahydrofolate + 2 NADP+ <=> Folate + 2 NADPH + 2 H+ (R00940, EC 1.5.1.3). Catalysed by dihydrofolate reductase: OXB_2524.
- Dihydrofolate <=> Folate. Dihydrofolate + NADP+ <=> Folate + NADPH + H+ (R02236, EC 1.5.1.3). Catalysed by dihydrofolate reductase: OXB_2524.
- L-Methionine <=> Methanethiol. O-Acetyl-L-homoserine + Methanethiol <=> L-Methionine + Acetate (R00651, EC 2.5.1.49). Catalysed by O-acetylhomoserine (thiol)-lyase: OXB_1183.
- Thiosulfate <=> Sulfite. Thiosulfate + Cyanide ion <=> Sulfite + Thiocyanate (R01931, EC 2.8.1.1). Catalysed by thiosulfate/3-mercaptopyruvate sulfurtransferase: OXB_2488.
- P1,P4-Bis(5'-adenosyl)tetraphosphate <=> ADP. P1,P4-Bis(5'-adenosyl)tetraphosphate + H2O <=> 2 ADP (R00125, EC 3.6.1.41). Catalysed by bis(5'-nucleosyl)-tetraphosphatase (symmetrical): OXB_3042.
- Adenosine <=> Adenine. Adenosine + Orthophosphate <=> Adenine + alpha-D-Ribose 1-phosphate (R01561, EC 2.4.2.1). Catalysed by purine-nucleoside phosphorylase: OXB_2531; purine-nucleoside/S-methyl-5'-thioadenosine phosphorylase / adenosine deaminase: OXB_0885.
- AMP <=> Adenine. AMP + Diphosphate <=> Adenine + 5-Phospho-alpha-D-ribose 1-diphosphate (R00190, EC 2.4.2.7). Catalysed by adenine phosphoribosyltransferase: OXB_3078.
- dATP <=> dADP. dATP + Pyruvate <=> dADP + Phosphoenolpyruvate (R01138, EC 2.7.1.40). Catalysed by pyruvate kinase: OXB_3271.
- dADP <=> dAMP. ATP + dAMP <=> ADP + dADP (R01547, EC 2.7.4.3). Catalysed by adenylate kinase: OXB_0687.
- Deoxyadenosine <=> Adenine. Deoxyadenosine + Orthophosphate <=> Adenine + 2-Deoxy-D-ribose 1-phosphate (R02557, EC 2.4.2.1). Catalysed by purine-nucleoside phosphorylase: OXB_2531.
- dAMP <=> Deoxyadenosine. ATP + Deoxyadenosine <=> ADP + dAMP (R02089, EC 2.7.1.76). Catalysed by deoxyadenosine/deoxycytidine kinase: OXB_0988.
- Methanesulfonic acid <=> Sulfite. Methanesulfonic acid + Reduced FMN + Oxygen <=> FMN + Sulfite + H2O + Formaldehyde (R10206, EC 1.14.14.34, 1.14.14.5). Catalysed by FMN reductase: OXB_1359.
- L-Methionine <=> Methanethiol. L-Methionine + H2O <=> Methanethiol + Ammonia + 2-Oxobutanoate (R00654, EC 4.4.1.11). Catalysed by methionine-gamma-lyase: OXB_1322, OXB_3298.
- L-Methionine <=> L-Methionine S-oxide. L-Methionine + Thioredoxin disulfide + H2O <=> L-Methionine S-oxide + Thioredoxin (R02025, EC 1.8.4.14). Catalysed by L-methionine (R)-S-oxide reductase: OXB_3297.
- Cob(I)yrinate a,c diamide <=> Adenosyl cobyrinate a,c diamide. Cob(I)yrinate a,c diamide + ATP <=> Adenosyl cobyrinate a,c diamide + Triphosphate (R05220, EC 2.5.1.17). Catalysed by cob(I)alamin adenosyltransferase: OXB_1398; cob(I)alamin adenosyltransferase: OXB_1577.
- 1-(5'-Phosphoribosyl)-5-amino-4-imidazolecarboxamide <=> 5-Amino-4-imidazolecarboxyamide. 1-(5'-Phosphoribosyl)-5-amino-4-imidazolecarboxamide + Diphosphate <=> 5-Amino-4-imidazolecarboxyamide + 5-Phospho-alpha-D-ribose 1-diphosphate (R04378, EC 2.4.2.7). Catalysed by adenine phosphoribosyltransferase: OXB_3078.
- Hypoxanthine <=> Adenine. Adenine + H2O <=> Hypoxanthine + Ammonia (R01244, EC 3.5.4.2). Catalysed by adenine deaminase: OXB_0335.
- Hypoxanthine <=> Deoxyinosine. Deoxyinosine + Orthophosphate <=> Hypoxanthine + 2-Deoxy-D-ribose 1-phosphate (R02748, EC 2.4.2.1). Catalysed by purine-nucleoside phosphorylase: OXB_2531.
- IMP <=> Hypoxanthine. IMP + Diphosphate <=> Hypoxanthine + 5-Phospho-alpha-D-ribose 1-diphosphate (R01132, EC 2.4.2.8). Catalysed by hypoxanthine phosphoribosyltransferase: OXB_1041.
- Dimethylallyl diphosphate <=> tRNA containing 6-isopentenyladenosine. Dimethylallyl diphosphate + tRNA adenine <=> Diphosphate + tRNA containing 6-isopentenyladenosine (R01122, EC 2.5.1.75). Catalysed by tRNA dimethylallyltransferase: OXB_2128.
- 3-Methyl-2-oxobutanoic acid <=> L-Valine. L-Valine + H2O + NAD+ <=> 3-Methyl-2-oxobutanoic acid + Ammonia + NADH + H+ (R01434, EC 1.4.1.9). Catalysed by leucine dehydrogenase: OXB_2733.
- 3-Methyl-2-oxobutanoic acid <=> [Dihydrolipoyllysine-residue (2-methylpropanoyl)transferase] S-(2-methylpropanoyl)dihydrolipoyllysine. 3-Methyl-2-oxobutanoic acid + Enzyme N6-(lipoyl)lysine <=> [Dihydrolipoyllysine-residue (2-methylpropanoyl)transferase] S-(2-methylpropanoyl)dihydrolipoyllysine + CO2 (R01701, EC 1.2.4.4). Catalysed by 2-oxoisovalerate dehydrogenase E1 component subunit alpha: OXB_2731, OXB_2921; 2-oxoisovalerate dehydrogenase E1 component subunit beta: OXB_2730, OXB_2920.
- 2-Oxobutanoate <=> 2-(alpha-Hydroxypropyl)thiamine diphosphate. 2-Oxobutanoate + Thiamin diphosphate <=> 2-(alpha-Hydroxypropyl)thiamine diphosphate + CO2 (R10996, EC 1.2.4.4). Catalysed by 2-oxoisovalerate dehydrogenase E1 component subunit alpha: OXB_2731, OXB_2921; 2-oxoisovalerate dehydrogenase E1 component subunit beta: OXB_2730, OXB_2920.
- 2-(alpha-Hydroxypropyl)thiamine diphosphate <=> Enzyme N6-(S-propyldihydrolipoyl)lysine. 2-(alpha-Hydroxypropyl)thiamine diphosphate + Enzyme N6-(lipoyl)lysine <=> Enzyme N6-(S-propyldihydrolipoyl)lysine + Thiamin diphosphate (R10997, EC 1.2.4.4). Catalysed by 2-oxoisovalerate dehydrogenase E1 component subunit alpha: OXB_2731, OXB_2921; 2-oxoisovalerate dehydrogenase E1 component subunit beta: OXB_2730, OXB_2920.
- (S)-3-Methyl-2-oxopentanoic acid <=> L-Isoleucine. L-Isoleucine + NAD+ + H2O <=> (S)-3-Methyl-2-oxopentanoic acid + Ammonia + NADH + H+ (R02196, EC 1.4.1.9). Catalysed by leucine dehydrogenase: OXB_2733.
- (S)-3-Methyl-2-oxopentanoic acid <=> [Dihydrolipoyllysine-residue (2-methylpropanoyl)transferase] S-(2-methylbutanoyl)dihydrolipoyllysine. (S)-3-Methyl-2-oxopentanoic acid + Enzyme N6-(lipoyl)lysine <=> [Dihydrolipoyllysine-residue (2-methylpropanoyl)transferase] S-(2-methylbutanoyl)dihydrolipoyllysine + CO2 (R04225, EC 1.2.4.4). Catalysed by 2-oxoisovalerate dehydrogenase E1 component subunit alpha: OXB_2731, OXB_2921; 2-oxoisovalerate dehydrogenase E1 component subunit beta: OXB_2730, OXB_2920.
- (S)-2-Methylbutanoyl-CoA <=> [Dihydrolipoyllysine-residue (2-methylpropanoyl)transferase] S-(2-methylbutanoyl)dihydrolipoyllysine. (S)-2-Methylbutanoyl-CoA + Enzyme N6-(dihydrolipoyl)lysine <=> CoA + [Dihydrolipoyllysine-residue (2-methylpropanoyl)transferase] S-(2-methylbutanoyl)dihydrolipoyllysine (R03174, EC 2.3.1.168). Catalysed by 2-oxoisovalerate dehydrogenase E2 component (dihydrolipoyl transacylase): OXB_2729, OXB_2919.
- D-Fructose 1-phosphate <=> Glycerone phosphate. D-Fructose 1-phosphate <=> Glycerone phosphate + D-Glyceraldehyde (R02568, EC 4.1.2.13). Catalysed by fructose-bisphosphate aldolase, class II: OXB_1414.
- CTP <=> CMP. CTP + H2O <=> CMP + Diphosphate (R00515, EC 3.6.1.-). Catalysed by nucleoside triphosphate pyrophosphatase: OXB_3111.
- Cytidine <=> Uridine. Cytidine + H2O <=> Uridine + Ammonia (R01878, EC 3.5.4.5). Catalysed by cytidine deaminase: OXB_2938.
- Cytidine <=> Cytosine. Cytidine + Orthophosphate <=> Cytosine + alpha-D-Ribose 1-phosphate (R02296, EC 2.4.2.2). Catalysed by pyrimidine-nucleoside phosphorylase: OXB_2290.
- CMP <=> Cytidine. ATP + Cytidine <=> ADP + CMP (R00513, EC 2.7.1.48). Catalysed by uridine kinase: OXB_3052, OXB_3582.
- CMP <=> Cytidine. UTP + Cytidine <=> UDP + CMP (R00516). Catalysed by uridine kinase: OXB_3052, OXB_3582.
- CMP <=> Cytidine. GTP + Cytidine <=> GDP + CMP (R00517, EC 2.7.1.48). Catalysed by uridine kinase: OXB_3052, OXB_3582.
- CMP <=> Cytidine. dATP + Cytidine <=> dADP + CMP (R01548). Catalysed by uridine kinase: OXB_3052, OXB_3582.
- CMP <=> Cytidine. dGTP + Cytidine <=> dGDP + CMP (R02091). Catalysed by uridine kinase: OXB_3052, OXB_3582.
- CMP <=> Cytidine. dCTP + Cytidine <=> dCDP + CMP (R02371). Catalysed by uridine kinase: OXB_3052, OXB_3582.
- CMP <=> Cytidine. dUTP + Cytidine <=> dUDP + CMP (R02372). Catalysed by uridine kinase: OXB_3052, OXB_3582.
- CDP <=> CMP. ATP + CMP <=> ADP + CDP (R00512, EC 2.7.4.25). Catalysed by CMP/dCMP kinase: OXB_2328.
- dUDP <=> dUMP. ATP + dUMP <=> ADP + dUDP (R02098, EC 2.7.4.9). Catalysed by dTMP kinase: OXB_1004.
- dUMP <=> dCMP. dCMP + H2O <=> dUMP + Ammonia (R01663, EC 3.5.4.12). Catalysed by dCMP deaminase: OXB_3038.
- L-Lysine <=> L-2-Aminoadipate 6-semialdehyde. L-Lysine + NAD+ + H2O <=> L-2-Aminoadipate 6-semialdehyde + NADH + Ammonia + H+ (R00446, EC 1.4.1.18). Catalysed by lysine 6-dehydrogenase: OXB_1319.
- Glutaryl-CoA <=> Glutaconyl-1-CoA. Glutaryl-CoA + Acceptor <=> Glutaconyl-1-CoA + Reduced acceptor (R05579, EC 1.3.99.32). Catalysed by glutaryl-CoA dehydrogenase (non-decarboxylating): OXB_1160, OXB_1320.
- D-Lysine <=> 6-Amino-2-oxohexanoate. D-Lysine + 2-Oxo acid <=> 6-Amino-2-oxohexanoate + D-Amino acid (R02851, EC 2.6.1.21). Catalysed by D-alanine transaminase: OXB_3331.
- D-Serine <=> Pyruvate. D-Serine <=> Pyruvate + Ammonia (R00221, EC 4.3.1.18). Catalysed by D-serine dehydratase: OXB_0776.
- L-Serine <=> Dehydroalanine. L-Serine <=> Dehydroalanine + H2O (R00590, EC 4.3.1.17). Catalysed by L-serine dehydratase: OXB_2006, OXB_2007.
- L-Serine <=> 5,10-Methylenetetrahydromethanopterin. L-Serine + 5,6,7,8-Tetrahydromethanopterin <=> 5,10-Methylenetetrahydromethanopterin + Glycine + H2O (R09099, EC 2.1.2.1). Catalysed by glycine hydroxymethyltransferase: OXB_1432.
- Uroporphyrinogen I <=> Coproporphyrinogen I. Uroporphyrinogen I <=> Coproporphyrinogen I + 4 CO2 (R04972, EC 4.1.1.37). Catalysed by uroporphyrinogen decarboxylase: OXB_1661.
- Heme <=> Heme O. Heme + H2O + trans,trans-Farnesyl diphosphate <=> Heme O + Diphosphate (R07411, EC 2.5.1.141). Catalysed by heme o synthase: OXB_0276, OXB_1920.
- Heme O <=> Heme A. Heme O + H2O + 2 Acceptor <=> Heme A + 2 Reduced acceptor (R07412, EC 1.17.99.9). Catalysed by heme a synthase: OXB_1919.
- L-Proline <=> Hydroxyproline. L-Proline + 2-Oxoglutarate + Oxygen <=> Hydroxyproline + Succinate + CO2 (R01252, EC 1.14.11.2). Catalysed by prolyl 4-hydroxylase: OXB_0125.
- Hydroxyproline <=> L-1-Pyrroline-3-hydroxy-5-carboxylate. Hydroxyproline + NAD+ <=> L-1-Pyrroline-3-hydroxy-5-carboxylate + NADH + H+ (R03291, EC 1.5.1.2). Catalysed by pyrroline-5-carboxylate reductase: OXB_2717.
- Hydroxyproline <=> L-1-Pyrroline-3-hydroxy-5-carboxylate. Hydroxyproline + NADP+ <=> L-1-Pyrroline-3-hydroxy-5-carboxylate + NADPH + H+ (R03293, EC 1.5.1.2). Catalysed by pyrroline-5-carboxylate reductase: OXB_2717.
- alpha-D-Ribose 1-phosphate <=> D-Ribose 5-phosphate (R01057, EC 5.4.2.2, 5.4.2.7). Catalysed by phosphoglucomutase: OXB_0093; phosphopentomutase: OXB_2289.
- UMP <=> UTP. UTP + H2O <=> UMP + Diphosphate (R00662, EC 3.6.1.-). Catalysed by nucleoside triphosphate pyrophosphatase: OXB_3111.
- UMP <=> Uracil. UMP + Diphosphate <=> Uracil + 5-Phospho-alpha-D-ribose 1-diphosphate (R00966, EC 2.4.2.9). Catalysed by uracil phosphoribosyltransferase: OXB_1434; pyrimidine operon attenuation protein / uracil phosphoribosyltransferase: OXB_1977.
- UMP <=> Uridine. UTP + Uridine <=> UDP + UMP (R00967). Catalysed by uridine kinase: OXB_3052, OXB_3582.
- UMP <=> Uridine. GTP + Uridine <=> GDP + UMP (R00968, EC 2.7.1.48). Catalysed by uridine kinase: OXB_3052, OXB_3582.
- UMP <=> Uridine. ITP + Uridine <=> IDP + UMP (R00970). Catalysed by uridine kinase: OXB_3052, OXB_3582.
- UMP <=> Uridine. dGTP + Uridine <=> dGDP + UMP (R01880). Catalysed by uridine kinase: OXB_3052, OXB_3582.
- UMP <=> Uridine. dTTP + Uridine <=> dTDP + UMP (R02097). Catalysed by uridine kinase: OXB_3052, OXB_3582.
- UMP <=> Uridine. dCTP + Uridine <=> dCDP + UMP (R02327). Catalysed by uridine kinase: OXB_3052, OXB_3582.
- UMP <=> Uridine. dUTP + Uridine <=> dUDP + UMP (R02332). Catalysed by uridine kinase: OXB_3052, OXB_3582.
- Thiamin diphosphate <=> Thiamin monophosphate. Thiamin diphosphate + H2O <=> Thiamin monophosphate + Orthophosphate (R00615, EC 3.6.1.-). Catalysed by ribosome biogenesis GTPase / thiamine phosphate phosphatase: OXB_2000.
- Thiamin diphosphate <=> Thiamin triphosphate. Thiamin diphosphate + ADP <=> Thiamin triphosphate + AMP (R11319, EC 2.7.4.3). Catalysed by adenylate kinase: OXB_0687.
- Inositol 1-phosphate <=> myo-Inositol. Inositol 1-phosphate + H2O <=> myo-Inositol + Orthophosphate (R01185, EC 3.1.3.25). Catalysed by myo-inositol-1(or 4)-monophosphatase: OXB_1910.
- Links Menaquinol and Menaquinone. 2 Menaquinol + Oxygen + n H+ <=> 2 Menaquinone + 2 H2O + n H+ (R09492, EC 7.1.1.5). Catalysed by cytochrome aa3-600 menaquinol oxidase subunit II: OXB_2653; cytochrome aa3-600 menaquinol oxidase subunit I: OXB_2654; cytochrome aa3-600 menaquinol oxidase subunit III: OXB_2655; cytochrome aa3-600 menaquinol oxidase subunit IV: OXB_2656.
- Menaquinone <=> Menaquinol. Menaquinone + H+ + NADH <=> Menaquinol + NAD+ (R02964, EC 1.6.5.2). Catalysed by NAD(P)H dehydrogenase (quinone): OXB_0760.
- 2-Polyprenyl-6-methoxy-1,4-benzoquinone <=> 2-Polyprenyl-3-methyl-6-methoxy-1,4-benzoquinone. 2-Polyprenyl-6-methoxy-1,4-benzoquinone + S-Adenosyl-L-methionine <=> 2-Polyprenyl-3-methyl-6-methoxy-1,4-benzoquinone + S-Adenosyl-L-homocysteine (R08774). Catalysed by demethylmenaquinone methyltransferase / 2-methoxy-6-polyprenyl-1,4-benzoquinol methylase: OXB_2340.
- Links Ubiquinol and Ubiquinone. 2 Ubiquinol + Oxygen + 4 H+ <=> 2 Ubiquinone + 2 H2O + 4 H+ (R11325, EC 7.1.1.7). Catalysed by cytochrome bd ubiquinol oxidase subunit I: OXB_0321; cytochrome bd ubiquinol oxidase subunit II: OXB_0320.
- meso-2,6-Diaminoheptanedioate <=> UDP-N-acetylmuramoyl-L-alanyl-gamma-D-glutamyl-meso-2,6-diaminopimelate. ATP + UDP-N-acetylmuramoyl-L-alanyl-D-glutamate + meso-2,6-Diaminoheptanedioate <=> ADP + Orthophosphate + UDP-N-acetylmuramoyl-L-alanyl-gamma-D-glutamyl-meso-2,6-diaminopimelate (R02788, EC 6.3.2.13). Catalysed by UDP-N-acetylmuramoyl-L-alanyl-D-glutamate--2,6-diaminopimelate ligase: OXB_1931.
- UDP-N-acetylmuramoyl-L-alanyl-gamma-D-glutamyl-meso-2,6-diaminopimelate <=> UDP-N-acetylmuramoyl-L-alanyl-D-glutamyl-6-carboxy-L-lysyl-D-alanyl-D-alanine. ATP + UDP-N-acetylmuramoyl-L-alanyl-gamma-D-glutamyl-meso-2,6-diaminopimelate + D-Alanyl-D-alanine <=> ADP + Orthophosphate + UDP-N-acetylmuramoyl-L-alanyl-D-glutamyl-6-carboxy-L-lysyl-D-alanyl-D-alanine (R04617, EC 6.3.2.10). Catalysed by UDP-N-acetylmuramoyl-tripeptide--D-alanyl-D-alanine ligase: OXB_0482.
- UDP-N-acetylmuramoyl-L-alanyl-D-glutamyl-6-carboxy-L-lysyl-D-alanyl-D-alanine <=> Undecaprenyl-diphospho-N-acetylmuramoyl-L-alanyl-D-glutamyl-meso-2,6-diaminopimeloyl-D-alanyl-D-alanine. UDP-N-acetylmuramoyl-L-alanyl-D-glutamyl-6-carboxy-L-lysyl-D-alanyl-D-alanine + di-trans,poly-cis-Undecaprenyl phosphate <=> UMP + Undecaprenyl-diphospho-N-acetylmuramoyl-L-alanyl-D-glutamyl-meso-2,6-diaminopimeloyl-D-alanyl-D-alanine (R05630, EC 2.7.8.13). Catalysed by phospho-N-acetylmuramoyl-pentapeptide-transferase: OXB_1956.
- Undecaprenyl-diphospho-N-acetylmuramoyl-L-alanyl-D-glutamyl-meso-2,6-diaminopimeloyl-D-alanyl-D-alanine <=> Undecaprenyl-diphospho-N-acetylmuramoyl-(N-acetylglucosamine)-L-alanyl-D-glutamyl-meso-2,6-diaminopimeloyl-D-alanyl-D-alanine. Undecaprenyl-diphospho-N-acetylmuramoyl-L-alanyl-D-glutamyl-meso-2,6-diaminopimeloyl-D-alanyl-D-alanine + UDP-N-acetyl-alpha-D-glucosamine <=> Undecaprenyl-diphospho-N-acetylmuramoyl-(N-acetylglucosamine)-L-alanyl-D-glutamyl-meso-2,6-diaminopimeloyl-D-alanyl-D-alanine + UDP (R05032, EC 2.4.1.227). Catalysed by UDP-N-acetylglucosamine--N-acetylmuramyl-(pentapeptide) pyrophosphoryl-undecaprenol N-acetylglucosamine transferase: OXB_2540.
- D-Glucuronolactone <=> D-Glucarate. D-Glucuronolactone + NAD+ + 2 H2O <=> D-Glucarate + NADH + H+ (R02957, EC 1.2.1.3). Catalysed by aldehyde dehydrogenase (NAD+): OXB_0397, OXB_0451, OXB_0591, OXB_1200, OXB_1856, OXB_3173, OXB_3335, OXB_3499.
- 2,5-Dioxopentanoate <=> 2-Oxoglutarate. 2,5-Dioxopentanoate + NAD+ + H2O <=> 2-Oxoglutarate + NADH + H+ (R11768, EC 1.2.1.-). Catalysed by alpha-ketoglutaric semialdehyde dehydrogenase: OXB_0866, OXB_1318, OXB_3156.
- O-Succinyl-L-homoserine <=> 2-Oxobutanoate. O-Succinyl-L-homoserine + H2O <=> 2-Oxobutanoate + Succinate + Ammonia (R00999, EC 2.5.1.48). Catalysed by cystathionine gamma-synthase: OXB_0366.
- O-Succinyl-L-homoserine <=> L-Homocysteine. O-Succinyl-L-homoserine + Hydrogen sulfide <=> L-Homocysteine + Succinate (R01288, EC 2.5.1.48). Catalysed by cystathionine gamma-synthase: OXB_0366.
- Adenosyl cobyrinate hexaamide <=> Adenosyl cobinamide. Adenosyl cobyrinate hexaamide + (R)-1-Aminopropan-2-ol <=> Adenosyl cobinamide + H2O (R05226, EC 3.5.1.90). Catalysed by adenosylcobinamide hydrolase: OXB_1391.
- Indole-3-acetaldehyde <=> Indole-3-acetate. Indole-3-acetaldehyde + NAD+ + H2O <=> Indole-3-acetate + NADH + H+ (R02678, EC 1.2.1.3). Catalysed by aldehyde dehydrogenase (NAD+): OXB_0397, OXB_0451, OXB_0591, OXB_1200, OXB_1856, OXB_3173, OXB_3335, OXB_3499.
- (Indol-3-yl)acetamide <=> Indole-3-acetate. (Indol-3-yl)acetamide + H2O <=> Indole-3-acetate + Ammonia (R03096, EC 3.5.1.4). Catalysed by amidase: OXB_0769, OXB_1516, OXB_1528.
- 4-Hydroxybenzoyl-CoA <=> 4-Hydroxybenzoate. 4-Hydroxybenzoyl-CoA + H2O <=> 4-Hydroxybenzoate + CoA (R01301, EC 3.1.2.23). Catalysed by 4-hydroxybenzoyl-CoA thioesterase: OXB_0833.
- Phenylacetyl-CoA <=> Phenylacetic acid. Phenylacetyl-CoA + H2O <=> Phenylacetic acid + CoA (R09840, EC 3.1.2.-). Catalysed by acyl-CoA thioesterase: OXB_1190.
- Anthranilate <=> 3-Hydroxyanthranilate. Anthranilate + FADH2 + Oxygen <=> 3-Hydroxyanthranilate + FAD + H2O (R09517, EC 1.14.14.8). Catalysed by FAD reductase [NAD(P)H]: OXB_0115.
- 3-Hydroxyanthranilate <=> Cinnavalininate. 2 3-Hydroxyanthranilate + 4 Oxygen <=> Cinnavalininate + 2 Superoxide + 2 Hydrogen peroxide + 2 H+ (R02670, EC 1.11.1.6). Catalysed by catalase: OXB_0044, OXB_1854, OXB_2418, OXB_3101, OXB_3489.
- Nicotinate D-ribonucleotide <=> Nicotinate. Nicotinate D-ribonucleotide + Diphosphate + ADP + Orthophosphate <=> Nicotinate + 5-Phospho-alpha-D-ribose 1-diphosphate + ATP + H2O + H+ (R01724, EC 6.3.4.21). Catalysed by nicotinate phosphoribosyltransferase: OXB_0364.
- Nicotinate D-ribonucleoside <=> Nicotinate. Nicotinate D-ribonucleoside + Orthophosphate <=> Nicotinate + alpha-D-Ribose 1-phosphate + H+ (R02295, EC 2.4.2.1). Catalysed by purine-nucleoside phosphorylase: OXB_2531.
- NAD+ <=> NADP+. ATP + NAD+ <=> ADP + NADP+ (R00104, EC 2.7.1.23). Catalysed by NAD+ kinase: OXB_1821, OXB_3289.
- NAD+ <=> Nicotinamide. NAD+ + Histone N6-acetyl-L-lysine + H2O <=> Nicotinamide + Histone-L-lysine + O-Acetyl-ADP-ribose + H+ (R10633, EC 2.3.1.286). Catalysed by NAD-dependent protein deacetylase/lipoamidase: OXB_3374.
- NAD+ <=> Nicotinamide. NAD+ + Protein N6-acetyl-L-lysine + H2O <=> Nicotinamide + Protein lysine + O-Acetyl-ADP-ribose + H+ (R10634, EC 2.3.1.286). Catalysed by NAD-dependent protein deacetylase/lipoamidase: OXB_3374.
- dGDP <=> dGTP. dGTP + Pyruvate <=> dGDP + Phosphoenolpyruvate (R01858, EC 2.7.1.40). Catalysed by pyruvate kinase: OXB_3271.
- dGDP <=> dGMP. ATP + dGMP <=> ADP + dGDP (R02090, EC 2.7.4.8). Catalysed by guanylate kinase: OXB_1991.
- dCDP <=> dCMP. ATP + dCMP <=> ADP + dCDP (R01665, EC 2.7.4.25). Catalysed by CMP/dCMP kinase: OXB_2328.
- 4-Methyl-2-oxopentanoate <=> L-Leucine. L-Leucine + H2O + NAD+ <=> 4-Methyl-2-oxopentanoate + Ammonia + NADH + H+ (R01088, EC 1.4.1.9). Catalysed by leucine dehydrogenase: OXB_2733.
- Links Enzyme N6-(lipoyl)lysine + 4-Methyl-2-oxopentanoate and [Dihydrolipoyllysine-residue (2-methylpropanoyl)transferase] S-(3-methylbutanoyl)dihydrolipoyllysine. 4-Methyl-2-oxopentanoate + Enzyme N6-(lipoyl)lysine <=> [Dihydrolipoyllysine-residue (2-methylpropanoyl)transferase] S-(3-methylbutanoyl)dihydrolipoyllysine + CO2 (R01702, EC 1.2.4.4). Catalysed by 2-oxoisovalerate dehydrogenase E1 component subunit alpha: OXB_2731, OXB_2921; 2-oxoisovalerate dehydrogenase E1 component subunit beta: OXB_2730, OXB_2920.
- L-Alanine <=> Pyruvate. L-Alanine + NAD+ + H2O <=> Pyruvate + Ammonia + NADH + H+ (R00396, EC 1.4.1.1). Catalysed by alanine dehydrogenase: OXB_3282.
- L-Alanine <=> D-Alanine (R00401, EC 5.1.1.1). Catalysed by alanine racemase: OXB_0474.
- 2,3-Dihydroxytoluene <=> 2-Hydroxy-6-keto-2,4-heptadienoate. 2,3-Dihydroxytoluene + Oxygen <=> 2-Hydroxy-6-keto-2,4-heptadienoate (R04089, EC 1.13.11.2). Catalysed by catechol 2,3-dioxygenase: OXB_0861.
- Formate <=> CO2. Formate + NAD+ <=> H+ + CO2 + NADH (R00519, EC 1.17.1.9). Catalysed by formate dehydrogenase major subunit: OXB_2581.
- 4-Guanidinobutanamide <=> 4-Guanidinobutanoate. 4-Guanidinobutanamide + H2O <=> 4-Guanidinobutanoate + Ammonia (R03180, EC 3.5.1.4). Catalysed by amidase: OXB_0769, OXB_1516, OXB_1528.
- D-Arginine <=> 5-Guanidino-2-oxopentanoate. D-Arginine + 2-Oxo acid <=> 5-Guanidino-2-oxopentanoate + D-Amino acid (R02924, EC 2.6.1.21). Catalysed by D-alanine transaminase: OXB_3331.
- Indole <=> L-Tryptophan. L-Serine + Indole <=> L-Tryptophan + H2O (R00674, EC 4.2.1.20). Catalysed by tryptophan synthase alpha chain: OXB_0814; tryptophan synthase beta chain: OXB_0815, OXB_3510.
- Pyridoxamine phosphate <=> Pyridoxamine. ATP + Pyridoxamine <=> ADP + Pyridoxamine phosphate (R02493, EC 2.7.1.35). Catalysed by pyridoxine kinase: OXB_0654, OXB_1371.
- O-Phospho-L-serine <=> L-Cysteine. O-Phospho-L-serine + Hydrogen sulfide <=> L-Cysteine + Orthophosphate (R07274, EC 2.5.1.47). Catalysed by cysteine synthase: OXB_0543, OXB_1046.
- Thiamine <=> 5-(2-Hydroxyethyl)-4-methylthiazole + 4-Amino-5-hydroxymethyl-2-methylpyrimidine. Thiamine + H2O <=> 4-Amino-5-hydroxymethyl-2-methylpyrimidine + 5-(2-Hydroxyethyl)-4-methylthiazole + H+ (R02133, EC 3.5.99.2). Catalysed by thiaminase (transcriptional activator TenA): OXB_2219.
- 4-Amino-5-aminomethyl-2-methylpyrimidine <=> 4-Amino-5-hydroxymethyl-2-methylpyrimidine. 4-Amino-5-aminomethyl-2-methylpyrimidine + H2O <=> 4-Amino-5-hydroxymethyl-2-methylpyrimidine + Ammonia (R09993, EC 3.5.99.2). Catalysed by thiaminase (transcriptional activator TenA): OXB_2219.
- Thymine <=> Thymidine. Thymidine + Orthophosphate <=> Thymine + 2-Deoxy-D-ribose 1-phosphate (R01570, EC 2.4.2.2). Catalysed by pyrimidine-nucleoside phosphorylase: OXB_2290.
- Thymidine <=> dTMP. ATP + Thymidine <=> ADP + dTMP (R01567, EC 2.7.1.21). Catalysed by thymidine kinase: OXB_1421.
- dTTP <=> dTMP. dTTP + H2O <=> dTMP + Diphosphate (R11323, EC 3.6.1.-). Catalysed by nucleoside triphosphate pyrophosphatase: OXB_3111.
- 7,8-Diaminononanoate <=> 8-Amino-7-(carboxyamino)nonanoate. 7,8-Diaminononanoate + CO2 <=> 8-Amino-7-(carboxyamino)nonanoate (R12933, EC 6.3.3.3). Catalysed by dethiobiotin synthetase: OXB_3535.
- 3-Hydroxypimeloyl-CoA <=> 3-Oxopimeloyl-CoA. 3-Hydroxypimeloyl-CoA + NAD+ <=> 3-Oxopimeloyl-CoA + NADH + H+ (R05305, EC 1.1.1.35). Catalysed by 3-hydroxyacyl-CoA dehydrogenase: OXB_0082.
- 3-Oxopimeloyl-CoA <=> Glutaryl-CoA. 3-Oxopimeloyl-CoA + CoA <=> Glutaryl-CoA + Acetyl-CoA (R05586, EC 2.3.1.16). Catalysed by acetyl-CoA acyltransferase: OXB_0081, OXB_1248.
- Biotin <=> Biotinyl-5'-AMP. ATP + Biotin <=> Diphosphate + Biotinyl-5'-AMP (R01074, EC 6.3.4.15). Catalysed by BirA family transcriptional regulator, biotin operon repressor / biotin---[acetyl-CoA-carboxylase] ligase: OXB_2363.
- Biotinyl-5'-AMP <=> Holo-[carboxylase]. Biotinyl-5'-AMP + Apo-[carboxylase] <=> AMP + Holo-[carboxylase] (R05145, EC 6.3.4.15). Catalysed by BirA family transcriptional regulator, biotin operon repressor / biotin---[acetyl-CoA-carboxylase] ligase: OXB_2363.
- (S)-Allantoin <=> (R)(-)-Allantoin (R03925, EC 5.1.99.3). Catalysed by allantoin racemase: OXB_0424.
- HCO3- <=> CO2. HCO3- + H+ <=> CO2 + H2O (R10092, EC 4.2.1.1). Catalysed by carbonic anhydrase: OXB_0264; carbonic anhydrase: OXB_1205, transferase (OXB_3587).
- Starch <=> Dextrin. Starch <=> Dextrin + Maltose (R02112, EC 3.2.1.133). Catalysed by cyclomaltodextrinase / maltogenic alpha-amylase / neopullulanase: OXB_1787.
- Cyclomaltodextrin <=> Maltodextrin. Cyclomaltodextrin + H2O <=> Maltodextrin (R03122, EC 3.2.1.54). Catalysed by cyclomaltodextrinase / maltogenic alpha-amylase / neopullulanase: OXB_1787.
- Maltodextrin <=> Maltose. Maltodextrin + H2O <=> Maltose (R11262, EC 3.2.1.133). Catalysed by cyclomaltodextrinase / maltogenic alpha-amylase / neopullulanase: OXB_1787.
- Tetrahydrobiopterin <=> 7,8-Dihydrobiopterin. Tetrahydrobiopterin + NADP+ <=> 7,8-Dihydrobiopterin + NADPH + H+ (R11765, EC 1.5.1.3). Catalysed by dihydrofolate reductase: OXB_2524.
- Reduced FMN <=> FMN. Reduced FMN + NADP+ <=> FMN + NADPH + H+ (R05706, EC 1.5.1.38). Catalysed by FMN reductase: OXB_1359; FMN reductase (NADPH): OXB_0541.
- Reduced FMN <=> Dimethylbenzimidazole. Reduced FMN + Oxygen <=> Dimethylbenzimidazole + D-Erythrose 4-phosphate + H2O (R09083, EC 1.13.11.79). Catalysed by 5,6-dimethylbenzimidazole synthase: OXB_2234.
- Methylamine <=> Formaldehyde. Methylamine + H2O + 2 Amicyanin <=> Formaldehyde + Ammonia + 2 Reduced amicyanin + 2 H+ (R00606, EC 1.4.9.1). Catalysed by quinohemoprotein amine dehydrogenase: OXB_3506.
- S-(Hydroxymethyl)glutathione <=> S-Formylglutathione. S-(Hydroxymethyl)glutathione + NAD+ <=> S-Formylglutathione + NADH + H+ (R06983, EC 1.1.1.284). Catalysed by S-(hydroxymethyl)glutathione dehydrogenase / alcohol dehydrogenase: OXB_0569.
- Molybdoenzyme molybdenum cofactor <=> Guanylyl molybdenum cofactor. Molybdoenzyme molybdenum cofactor + GTP <=> Guanylyl molybdenum cofactor + Diphosphate (R11581, EC 2.7.7.77). Catalysed by molybdenum cofactor guanylyltransferase: OXB_1292.
- 5-Oxoproline <=> L-Glutamate. ATP + 5-Oxoproline + 2 H2O <=> ADP + Orthophosphate + L-Glutamate (R00251, EC 3.5.2.9). Catalysed by 5-oxoprolinase (ATP-hydrolysing) subunit A: OXB_2159.
- Propanoate <=> Propanoyl-CoA. ATP + Propanoate + CoA <=> AMP + Diphosphate + Propanoyl-CoA (R00925, EC 6.2.1.1). Catalysed by acetyl-CoA synthetase: OXB_3292, OXB_3310.
- Propanoate <=> Propanoyl-CoA. Acetyl-CoA + Propanoate <=> Acetate + Propanoyl-CoA (R00928, EC 2.8.3.1). Catalysed by propionate CoA-transferase: OXB_3154.
- Propanoate <=> Propanoyl phosphate. ATP + Propanoate <=> ADP + Propanoyl phosphate (R01353, EC 2.7.2.1). Catalysed by acetate kinase: OXB_3284.
- D-Tagatose 6-phosphate <=> D-Tagatose 1,6-bisphosphate. D-Tagatose 6-phosphate + ATP <=> D-Tagatose 1,6-bisphosphate + ADP (R03236, EC 2.7.1.11). Catalysed by 6-phosphofructokinase 1: OXB_3272.
- D-Tagatose 6-phosphate <=> D-Tagatose 1,6-bisphosphate. CTP + D-Tagatose 6-phosphate <=> CDP + D-Tagatose 1,6-bisphosphate (R03237, EC 2.7.1.11). Catalysed by 6-phosphofructokinase 1: OXB_3272.
- D-Tagatose 6-phosphate <=> D-Tagatose 1,6-bisphosphate. UTP + D-Tagatose 6-phosphate <=> UDP + D-Tagatose 1,6-bisphosphate (R03238, EC 2.7.1.11). Catalysed by 6-phosphofructokinase 1: OXB_3272.
- D-Tagatose 6-phosphate <=> D-Tagatose 1,6-bisphosphate. ITP + D-Tagatose 6-phosphate <=> IDP + D-Tagatose 1,6-bisphosphate (R03239, EC 2.7.1.11). Catalysed by 6-phosphofructokinase 1: OXB_3272.
- myo-Inositol 4-phosphate <=> myo-Inositol. myo-Inositol 4-phosphate + H2O <=> myo-Inositol + Orthophosphate (R01186, EC 3.1.3.25). Catalysed by myo-inositol-1(or 4)-monophosphatase: OXB_1910.
- 4-Aminobutyraldehyde <=> 4-Aminobutanoate. 4-Aminobutyraldehyde + NADP+ + H2O <=> 4-Aminobutanoate + NADPH + H+ (R01986, EC 1.2.1.3). Catalysed by aldehyde dehydrogenase (NAD+): OXB_0397, OXB_0451, OXB_0591, OXB_1200, OXB_1856, OXB_3173, OXB_3335, OXB_3499.
- 4-Aminobutyraldehyde <=> 4-Aminobutanoate. 4-Aminobutyraldehyde + NAD+ + H2O <=> 4-Aminobutanoate + NADH + H+ (R02549, EC 1.2.1.3). Catalysed by aldehyde dehydrogenase (NAD+): OXB_0397, OXB_0451, OXB_0591, OXB_1200, OXB_1856, OXB_3173, OXB_3335, OXB_3499.
- Agmatine <=> N1-[(S)-3-amino-3-carboxypropyl]agmatine. N1-[(S)-3-amino-3-carboxypropyl]agmatine + NADP+ + H2O <=> Agmatine + L-Aspartate 4-semialdehyde + NADPH + H+ (R13291, EC 1.5.1.55). Catalysed by carboxyaminopropylagmatine dehydrogenase: OXB_3524.
- N1-[(S)-3-amino-3-carboxypropyl]agmatine <=> N1-(3-Aminopropyl)agmatine. N1-[(S)-3-amino-3-carboxypropyl]agmatine <=> N1-(3-Aminopropyl)agmatine + CO2 (R13284, EC 4.1.1.127). Catalysed by carboxyaminopropylagmatine decarboxylase: OXB_3525.
